sco_target_model_sco (kaist-sbml/gem): Alanine and Aspartate Metabolism
Organism: Streptomyces coelicolor A3(2)
7 reactions and 22 genes.

- NAD+ + H2O + L-Alanine -> Ammonium + H+ + Pyruvate + NADH in the cytoplasm. L-alanine dehydrogenase (EC 1.4.1.1), encoded by SCO1773.
- 2-Oxoglutarate + L-Alanine <-> Pyruvate + L-Glutamate in the cytoplasm. L-alanine transaminase (EC 2.6.1.2), encoded by SCO6222 or SCO4645 or SCO4984.
- 2-Oxoglutarate + beta-Alanine <-> L-Glutamate + Malonate semialdehyde in the cytoplasm. 3-Aminopropanoate:2-oxoglutarate aminotransferase, encoded by SCO7034 or SCO7537 or SCO5676 or SCO5655 or SCO1577 or SCO1284 or SCO6769 or SCO6412 or SCO1223 or SCO3622 or SCO7034 or SCO7537 or SCO5676 or SCO5655 or SCO1284 or SCO6769 or SCO6412 or SCO1223 or SCO3622.
- L-Aspartate + 2-Oxoglutarate <-> Oxaloacetate + L-Glutamate in the cytoplasm. aspartate transaminase (EC 2.6.1.1), encoded by SCO6222 or SCO4645 or SCO3658 or SCO4984 or SCO5941.
- L-Alanine <-> D-Alanine in the cytoplasm. alanine racemase (EC 5.1.1.1), encoded by SCO4745.
- H2O + ATP + L-Glutamine + L-Aspartate -> L-Glutamate + Diphosphate + H+ + AMP + L-Asparagine in the cytoplasm. asparagine synthase (glutamine-hydrolysing) (EC 6.3.5.4), encoded by SCO0386.
- H2O + L-Aspartate + O2 -> Ammonium + Oxaloacetate + Hydrogen peroxide in the cytoplasm. L-aspartate oxidase (EC 1.4.3.16, 1.4.3.2), encoded by SCO5107 or SCO3382 or SCO4856 or SCO7109.

Genes: SCO1773, SCO4745, SCO6222, SCO4645, SCO4984, SCO7034, SCO7537, SCO5676, SCO5655, SCO1577, SCO1284, SCO6769, SCO6412, SCO1223, SCO3622, SCO0386, SCO5107, SCO3382, SCO4856, SCO7109, SCO3658, SCO5941